YH_bin_36_pep (JianfengLiu1/Biohydrogen_GEMs_iMeta): Vitamins and Cofactor Biosynthesis
Organism: an organism or community that the file does not name
6 reactions and 3 genes.
The model file names no subsystems; reactions are grouped by the subsystem or pathway that their identifiers have in BiGG, VMH, KEGG or MetaCyc, so a group may be only a fragment of its pathway.

1. Acyl Carrier Protein Synthase (ACPS), EC 3.6.1.-
   CoA + H2O -> 2 H+ + Pantetheine 4'-phosphate + Adenosine 3',5'-bisphosphate  (cytosol)

2. Hydroxymethylpyrimidine kinase (CTP) (HMPK2)
   4-Amino-5-hydroxymethyl-2-methylpyrimidine + CTP -> 4-Amino-2-methyl-5-phosphomethylpyrimidine + CDP + H+  (cytosol)
   Genes: YH_bin_36_GM000877

3. Hydroxymethylpyrimidine kinase (UTP) (HMPK3)
   4-Amino-5-hydroxymethyl-2-methylpyrimidine + UTP -> 4-Amino-2-methyl-5-phosphomethylpyrimidine + H+ + UDP  (cytosol)
   Genes: YH_bin_36_GM000877

4. Hydroxymethylpyrimidine kinase (GTP) (HMPK4)
   4-Amino-5-hydroxymethyl-2-methylpyrimidine + GTP -> 4-Amino-2-methyl-5-phosphomethylpyrimidine + GDP + H+  (cytosol)
   Genes: YH_bin_36_GM000877

5. 5,10-methylenetetrahydrofolate reductase (FADH2) (MTHFR), EC 1.7.99.5
   FADH2 + H+ + 5,10-Methylenetetrahydrofolate -> 5-Methyltetrahydrofolate + FAD  (cytosol)
   Genes: YH_bin_36_GM001834

6. Phosphopantothenate-cysteine ligase (PPNCL), EC 6.3.2.5
   D-4'-Phosphopantothenate + CTP + L-Cysteine -> N-((R)-4-Phosphopantothenoyl)-L-cysteine + CDP + H+ + Phosphate  (cytosol)
   Genes: YH_bin_36_GM002161

Genes: YH_bin_36_GM000877, YH_bin_36_GM001834, YH_bin_36_GM002161